One subsystem of Path2Models BMID000000142257, a genome-scale metabolic model of Alteromonas macleodii AltDE1: 3 reactions and 2 genes.
The model assigns no subsystems; reactions are grouped by the KEGG pathway of their KEGG reaction, so a group may be only a fragment of its pathway. Arrows are two-way because the pipeline did not curate directions.

1. R06099, EC 3.2.1.23
   H2O + lactosyl-N-acylsphingosine <=> beta-D-glucosyl-(1<->1)-ceramide + D-galactopyranose  (intracellular)
   Genes: amad1_01335

2. UDP-galactose:beta-D-glucosyl-(1<->1)-ceramide beta-1,4-galactosyltransferase, EC 2.4.1.274, 2.4.1.275
   H(+) + UDP + lactosyl-N-acylsphingosine <=> beta-D-glucosyl-(1<->1)-ceramide + UDP-alpha-D-galactose  (intracellular)
   Genes: amad1_01335

3. Sulfatide sulfohydrolase, EC 3.1.6.1, 3.1.6.8
   2 H(+) + D-galactosyl-N-acylsphingosine + sulfate <=> galactosylceramide sulfate + H2O  (intracellular)
   Genes: amad1_20215

Subsystem: Sphingolipid metabolism